C4 photosynthetic carbon assimilation cycle, PEPCK type in Flavonifractor plautii
Subsystem of YL31 (AGStecher/OMM12-Resource), a genome-scale metabolic model of Flavonifractor plautii. It holds 13 reactions and 6 genes.

reaction | equation | compartment | EC | gene rule | PMID
rxn00161_c0: (S)-Malate:NADP+ oxidoreductase(oxaloacetate-decarboxylating) | NADP + L-Malate => CO2 + Pyruvate + NADPH | cytosol | 1.1.1.40 | QQR04700_1 or QQR07522_1 | -
rxn00151_c0: ATP:pyruvate,phosphate phosphotransferase | Phosphate + Pyruvate + ATP => PPi + 2 H+ + AMP + Phosphoenolpyruvate | cytosol | 2.7.9.1 | QQR07493_1 | -
rxn00247_c0: ATP:oxaloacetate carboxy-lyase (transphosphorylating;phosphoenolpyruvate-forming) | ATP + Oxaloacetate <=> CO2 + ADP + Phosphoenolpyruvate | cytosol | 4.1.1.49 | - | -
rxn00251_c0: phosphate:oxaloacetate carboxy-lyase (adding phosphate;phosphoenolpyruvate-forming) | H2O + CO2 + Phosphoenolpyruvate => Phosphate + H+ + Oxaloacetate | cytosol | 4.1.1.31 | - | -
rxn00162_c0: oxaloacetate carboxy-lyase (pyruvate-forming) | H+ + Oxaloacetate => CO2 + Pyruvate | cytosol | 1.1.1.40 | QQR06753_1 or QQR04700_1 or QQR07522_1 | -
rxn00191_c0: L-Alanine:2-oxoglutarate aminotransferase | 2-Oxoglutarate + L-Alanine <=> Pyruvate + L-Glutamate | cytosol | 2.6.1.2 | - | -
rxn00260_c0: L-Aspartate:2-oxoglutarate aminotransferase | 2-Oxoglutarate + L-Aspartate <=> L-Glutamate + Oxaloacetate | cytosol | 2.6.1.1 | QQR05048_1 or QQR07658_1 | -
rxn00493_c0: L-Phenylalanine:2-oxoglutarate aminotransferase | 2-Oxoglutarate + L-Phenylalanine <=> L-Glutamate + Phenylpyruvate | cytosol | 2.6.1.1, 2.6.1.57, 2.6.1.27 | QQR05048_1 or QQR07658_1 | -
rxn00527_c0: L-Tyrosine:2-oxoglutarate aminotransferase | 2-Oxoglutarate + L-Tyrosine <=> L-Glutamate + p-hydroxyphenylpyruvate | cytosol | 2.6.1.1 | QQR05048_1 or QQR07658_1 | -
rxn00647_c0: L-Cysteine:2-oxoglutarate aminotransferase | 2-Oxoglutarate + L-Cysteine <=> L-Glutamate + Mercaptopyruvate | cytosol | 2.6.1.1 | QQR05048_1 or QQR07658_1 | -
rxn01757_c0: L-Cysteate:2-oxoglutarate aminotransferase | 2-Oxoglutarate + L-Cysteate <=> L-Glutamate + 3-Sulfopyruvate | cytosol | 2.6.1.1 | QQR05048_1 or QQR07658_1 | -
rxn01906_c0: 3-Sulfino-L-alanine:2-oxoglutarate aminotransferase | 2-Oxoglutarate + 3-Sulfinoalanine <=> L-Glutamate + 3-Sulfinopyruvate | cytosol | 2.6.1.1 | QQR05048_1 or QQR07658_1 | -
rxn15507_c0: L-erythro-4-Hydroxyglutamate:2-oxoglutarate aminotransferase | 2-Oxoglutarate + (2S,4R)-2-amino-4-hydroxypentanedioate <=> L-Glutamate + (2R)-2-hydroxy-4-oxopentanedioate | cytosol | 2.6.1.1 | QQR05048_1 or QQR07658_1 | -